# Phospholipid Biosynthesis CL(16:1(9Z)/16:0/17:0cycw7/17:0cycw7) (SMP0121822, PW123130)

Organism: Pseudomonas aeruginosa
Category: Metabolite Pathway / Metabolic
Propagated by homology from SMP0001512

## Description
Phospholipids are membrane components in P. aeruginosa. All phospholipids contain sn-glycerol-3-phosphate esterified with fatty acids at the sn-1 and sn-2 positions. The reaction starts from a glycerone phosphate (dihydroxyacetone phosphate) produced in glycolysis. The glycerone phosphate is transformed into an sn-glycerol 3-phosphate (glycerol 3 phosphate) by NADPH-driven glycerol-3-phosphate dehydrogenase. sn-Glycerol 3-phosphate is transformed to a 1-acyl-sn-glycerol 3-phosphate (lysophosphatidic acid). This can be achieved by an sn-glycerol-3-phosphate acyltransferase that interacts either with a long-chain acyl-CoA or with an acyl-[acp]. The 1-acyl-sn-glycerol 3-phosphate is transformed into a 1,2-diacyl-sn-glycerol 3-phosphate (phosphatidic acid) through a 1-acylglycerol-3-phosphate O-acyltransferase. This compound is then converted into a CPD-diacylglycerol through a CTP phosphatidate cytididyltransferase. CPD-diacylglycerol can be transformed either into an L-1-phosphatidylserine or an L-1-phosphatidylglycerol-phosphate through a phosphatidylserine synthase or a phosphatidylglycerophosphate synthase, respectively. The L-1-phosphatidylserine transforms into L-1-phosphatidylethanolamine through a phosphatidylserine decarboxylase. On the other hand, L-1-phosphatidylglycerol-phosphate gets transformed into an L-1-phosphatidyl-glycerol through a phosphatidylglycerophosphatase. These 2 products combine to produce a cardiolipin and an ethanolamine. The L-1 phosphatidyl-glycerol can also interact with cardiolipin synthase resulting in a glycerol and a cardiolipin.

## Proteins
Cardiolipin synthase A (clsA, B7V5T6); acyl-[acp]; Phosphatidylserine decarboxylase proenzyme (psd, A6VD70); Glycerol-3-phosphate acyltransferase (plsB, B7V2U0)

## Metabolites
CDP-DG(16:1(9Z)/16:0); CDP-DG(17:0cycw7/17:0cycw7); CL(16:1(9Z)/16:0/17:0cycw7/17:0cycw7); Carbon dioxide; Coenzyme A; Cytidine monophosphate; Cytidine triphosphate; Dihydroxyacetone phosphate; Ethanolamine; Glycerol; Glycerol 3-phosphate; Hydrogen Ion; L-Serine; LPA(16:1(9Z)/0:0); NADP; NADPH; PA(16:1(9Z)/16:0); PE(16:1(9Z)/16:0); PG(16:1(9Z)/16:0); PG(17:0cycw7/17:0cycw7); PGP(17:0cycw7/17:0cycw7); PS(16:1(9Z)/16:0); Palmitoleyl-CoA; Palmityl-CoA; Phosphate; Pyrophosphate; Water; a holo-[acyl-carrier protein]

## Reactions
1. Dihydroxyacetone phosphate + Hydrogen Ion + NADPH => NADP + Glycerol 3-phosphate; enzyme: glycerol-3-phosphate dehydrogenase (aerobic); EC 1.1.1.94
2. Palmitoleyl-CoA + Glycerol 3-phosphate => Coenzyme A + LPA(16:1(9Z)/0:0); enzyme: Glycerol-3-phosphate acyltransferase (plsB)
3. LPA(16:1(9Z)/0:0) + Palmityl-CoA => Coenzyme A + PA(16:1(9Z)/16:0)
4. Cytidine triphosphate + Hydrogen Ion + PA(16:1(9Z)/16:0) => CDP-DG(16:1(9Z)/16:0) + Pyrophosphate
5. L-Serine + CDP-DG(16:1(9Z)/16:0) => Cytidine monophosphate + Hydrogen Ion + PS(16:1(9Z)/16:0)
6. Hydrogen Ion + PS(16:1(9Z)/16:0) => PE(16:1(9Z)/16:0) + Carbon dioxide; enzyme: Phosphatidylserine decarboxylase proenzyme (psd)
7. LPA(16:1(9Z)/0:0) + acyl-[acp] => a holo-[acyl-carrier protein] + PA(16:1(9Z)/16:0); EC 2.3.1.51
8. acyl-[acp] + Glycerol 3-phosphate => a holo-[acyl-carrier protein] + LPA(16:1(9Z)/0:0); enzyme: Glycerol-3-phosphate acyltransferase (plsB); EC 2.3.1.15
9. CDP-DG(17:0cycw7/17:0cycw7) + Glycerol 3-phosphate => Cytidine monophosphate + Hydrogen Ion + PGP(17:0cycw7/17:0cycw7); EC 2.7.8.5
10. Water + PGP(17:0cycw7/17:0cycw7) => PG(17:0cycw7/17:0cycw7) + Phosphate; enzyme: phosphatidylglycerophosphatase
11. PG(16:1(9Z)/16:0) + PG(17:0cycw7/17:0cycw7) => Glycerol + CL(16:1(9Z)/16:0/17:0cycw7/17:0cycw7); enzyme: cardiolipin synthase (clsA); EC 2.7.8.-
12. PE(16:1(9Z)/16:0) + PG(17:0cycw7/17:0cycw7) => Ethanolamine + CL(16:1(9Z)/16:0/17:0cycw7/17:0cycw7)

## Linked pathways
Glycolysis and Pyruvate Dehydrogenase (SMP0000807) via Dihydroxyacetone phosphate

## References
PMID 17038190, PMID 28767643, PMID 8654980, PMID 10984043, PMID 19047519